Reactions with no subsystem in Lactobacillus reuteri MM4-1A
Subsystem of AGORA 1.03 Lactobacillus reuteri MM4-1A, a genome-scale metabolic model of Lactobacillus reuteri MM4-1A. It holds 8 reactions and 13 genes.

1. ATP synthase (four protons for one ATP)
   ADP [cytosol] + 4 H+ [extracellular space] + phosphate [cytosol] → ATP [cytosol] + H2O [cytosol] + 3 H+ [cytosol]
   Genes: 548485.3.peg.638 and 548485.3.peg.639 and 548485.3.peg.640 and 548485.3.peg.641 and 548485.3.peg.642 and 548485.3.peg.643 and 548485.3.peg.644 and 548485.3.peg.645

2. cytochrome oxidase bd (ubiquinol-8: 2 protons)
   2 H+ [cytosol] + 0.5 O2 [cytosol] + Ubiquinol-8 [cytosol] → H2O [cytosol] + 2 H+ [extracellular space] + Ubiquinone-8 [cytosol]
   Genes: 548485.3.peg.503 and 548485.3.peg.504 and 548485.3.peg.505 and 548485.3.peg.506

3. hydrogenase (ubiquinone-8: 2 protons)
   Hydrogen [cytosol] + 2 H+ [cytosol] + Ubiquinone-8 [cytosol] → 2 H+ [extracellular space] + Ubiquinol-8 [cytosol]
   Genes: 548485.3.peg.503

4. NADH dehydrogenase (ubiquinone-8 )
   H+ + NADH + Ubiquinone-8 → NAD+ + Ubiquinol-8  (cytosol)
   Genes: 548485.3.peg.507

5. NADH dehydrogenase (demethylmenaquinone-8 & 0 protons)
   2-Demethylmenaquinone 8 + H+ + NADH → 2-Demethylmenaquinol 8 + NAD+  (cytosol)
   Genes: 548485.3.peg.507

6. biomass525
   0.0078094 acyl carrier protein + 0.092476 Peptidoglycan polymer (n subunits) + 0.50006 L-alanine + 0.0078094 S-Adenosyl-L-methionine + 0.28827 L-argininium(1+) + 0.23468 L-asparagine + 0.23468 L-aspartate(1-) + 40.1701 ATP + 0.0078094 calcium(2+) + 0.0078094 Chloride + 0.0078094 CoA + 0.0078094 Co2+ + 0.12988 CTP + 0.0078094 Cu2+ + 0.08898 L-cysteine + 0.011747 dATP + 0.011747 dCTP + 0.011747 dGTP + DNA replication + 0.011747 dTTP + 0.0078094 FAD + 0.0078094 Fe2+ + 0.0078094 Fe3+ + 0.25601 L-glutamine + 0.25601 L-glutamate(1-) + 0.5958 Glycine + 0.2091 GTP + 34.7965 H2O + 0.092623 L-histidine + 0.28255 L-isoleucine + 0.0078094 potassium + 0.43866 L-leucine + 0.33355 L-lysinium(1+) + 0.14934 L-methionine + 0.0078094 magnesium + 0.0078094 Mn2+ + 0.0078094 NAD+ + 0.0078094 NADP+ + 0.18056 L-phenylalanine + 0.21543 L-proline + Protein biosynthesis + 0.0078094 Pyridoxal 5-phosphate + 0.0078094 Riboflavin + RNA transcription + 0.2097 L-serine + 0.0078094 sulfate + 0.24665 L-threonine + 0.055157 L-tryptophan + 0.13425 L-tyrosine + 0.092476 Undecaprenyl diphosphate + 0.14027 UTP + 0.4116 L-valine + 0.0078094 Zinc → 0.092476 Peptidoglycan polymer (n-1 subunits) + 40 ADP + 0.0078094 apoprotein + Produced biomass + 40 H+ + 39.9922 phosphate + 0.6024 Diphosphate  (cytosol)

7. cytochrome oxidase bd (menaquinol-8: 2 protons)
   2 H+ [cytosol] + Menaquinol 8 [cytosol] + 0.5 O2 [cytosol] → H2O [cytosol] + 2 H+ [extracellular space] + Menaquinone 8 [cytosol]
   Genes: 548485.3.peg.503 and 548485.3.peg.504

8. NADH dehydrogenase (menaquinone-8 & 0 protons)
   H+ + Menaquinone 8 + NADH → Menaquinol 8 + NAD+  (cytosol)
   Genes: 548485.3.peg.507

Genes: 548485.3.peg.638, 548485.3.peg.639, 548485.3.peg.640, 548485.3.peg.641, 548485.3.peg.642, 548485.3.peg.643, 548485.3.peg.644, 548485.3.peg.645, 548485.3.peg.503, 548485.3.peg.504, 548485.3.peg.505, 548485.3.peg.506, 548485.3.peg.507